KBase model GCF_001688625.2, a genome-scale metabolic model of Flavonifractor plautii: subsystems with one or two reactions
The model file names no subsystems; reactions are grouped by the subsystem or pathway that their identifiers have in BiGG, VMH, KEGG or MetaCyc, so a group may be only a fragment of its pathway.

1. (S)-3-Hydroxybutanoyl-CoA:NADP+ oxidoreductase, EC 1.1.1.157
   NADP + (S)-3-Hydroxybutyryl-CoA ⇌ NADPH + H+ + Acetoacetyl-CoA  (cytosol)
   Genes: A4U99_RS15880 and A4U99_RS13920 and A4U99_RS16250 and A4U99_RS15415 and A4U99_RS07165
2. 4-Carboxymuconolactone carboxy-lyase, EC 4.1.1.44
   H+ + 4-Carboxymuconolactone → CO2 + 3-oxoadipate-enol-lactone  (cytosol)
   Genes: A4U99_RS12040 and A4U99_RS12035
Subsystem: Benzoate degradation

1. diphosphate phosphohydrolase, EC 3.6.1.1
   H2O + PPi → 2 Phosphate + H+  (cytosol)
   Genes: A4U99_RS15030 or A4U99_RS02370
Subsystem: (aminomethyl)phosphonate degradation

1. O3-acetyl-L-serine:thiosulfate 2-amino-2-carboxyethyltransferase (reducing, L-cysteine-forming), EC 2.5.1.47, 2.5.1.49
   H2S2O3 + O-Acetyl-L-serine + trdrd → Acetate + H+ + Sulfite + L-Cysteine + trdox  (cytosol)
   Genes: A4U99_RS00220 and A4U99_RS17005
Subsystem: Cysteine Metabolism

1. ATP:acetate phosphotransferase, EC 2.7.2.1, 2.7.2.15
   ATP + Acetate ⇌ ADP + Acetylphosphate  (cytosol)
   Genes: A4U99_RS04105
2. acetyl-CoA:phosphate acetyltransferase, EC 2.3.1.8
   Phosphate + Acetyl-CoA ⇌ CoA + Acetylphosphate  (cytosol)
   Genes: A4U99_RS00030
Subsystem: Taurine and hypotaurine metabolism

1. H2Ot5
   H2O [cytosol] → H2O [extracellular space]
2. GLUt2
   L-Glutamate [extracellular space] + H+ [extracellular space] ⇌ L-Glutamate [cytosol] + H+ [cytosol]
   Genes: A4U99_RS13320
Subsystem: Transport, Vacuolar

1. dihydroorotic acid (menaquinone-8), EC 1.3.3.1
   S-Dihydroorotate + Menaquinone 8 → Orotate + Menaquinol 8  (cytosol)
   Genes: A4U99_RS10360 and A4U99_RS10355
Subsystem: Purine and Pyrimidine Biosynthesis

1. rxn04713, EC 2.8.3.-
   Succinyl-CoA + Naphthyl-2-methyl-succinic acid ⇌ Succinate + Naphthyl-2-methyl-succinyl-CoA  (cytosol)
   Genes: A4U99_RS15555 and A4U99_RS17845 and A4U99_RS16065 and A4U99_RS02465
Subsystem: Naphthalene degradation

1. UDP-N-acetyl-D-mannosamine:N-acetyl-beta-D-glucosaminyldiphosphoundecaprenol beta-1,4-N-acetylmannosaminyltransferase, EC 2.4.1.187
   UDP-N-acetyl-D-mannosamine + Undecaprenyl diphospho N-acetyl-glucosamine ⇌ UDP + N-Acetyl-beta-D-mannosaminyl-1,4-N-acetyl-D- glucosaminyldiphosphoundecaprenol  (cytosol)
   Genes: A4U99_RS05840
Subsystem: poly(ribitol phosphate) wall teichoic acid biosynthesis I (B. subtilis)

1. trans-hexaprenyltranstransferase, EC 2.5.1.-, 2.5.1.30
   Isopentenyldiphosphate + all-trans-Hexaprenyl diphosphate → PPi + H+ + all-trans-Heptaprenyl diphosphate  (cytosol)
   Genes: A4U99_RS06195
Subsystem: Teichoic acid biosynthesis

1. acyl-CoA:sn-glycerol-3-phosphate 1-O-acyltransferase, EC 2.3.1.15
   Glycerol-3-phosphate + strcoa → CoA + 1-octadecanoyl-sn-glycerol 3-phosphate  (cytosol)
   Genes: A4U99_RS13100 and A4U99_RS10245
Subsystem: superpathway of phospholipid biosynthesis I (bacteria)

1. myo-Inositol:NAD+ 2-oxidoreductase, EC 1.1.1.18
   NAD + L-Inositol ⇌ NADH + H+ + 2-Inosose  (cytosol)
   Genes: A4U99_RS00690
2. ATP:D-glucose 6-phosphotransferase, EC 2.7.1.1, 2.7.1.2
   ATP + D-Glucose ⇌ ADP + H+ + D-glucose-6-phosphate  (cytosol)
   Genes: A4U99_RS14355
Subsystem: Streptomycin biosynthesis

1. Undecaprenyl-diphospho-N-acetylmuramoyl-(N-acetylglucosamine)-, EC 6.3.1.2
   ATP + NH3 + Undecaprenyl-diphospho-N-acetylmuramoyl-(N-acetylglucosamine)-L-alanyl-D-glutamyl-L-lysyl-D-alanyl-D-alanine → ADP + Phosphate + H+ + Undecaprenyl-diphospho-N-acetylmuramoyl-(N-acetylglucosamine)-L-alanyl-D-glutaminyl-L-lysyl-D-alanyl-D-alanine  (cytosol)
   Genes: A4U99_RS11205 and A4U99_RS11365
Subsystem: Peptidoglycan Metabolism

1. ATP:lipoate adenylyltransferase, EC 2.7.7.63
   ATP + Lipoate ⇌ PPi + Lipoyl-AMP  (cytosol)
   Genes: A4U99_RS06245 and A4U99_RS07025 and A4U99_RS13880
Subsystem: Lipoic acid metabolism

1. Superoxide:superoxide oxidoreductase, EC 1.15.1.1
   2 H+ + 2 O2- → O2 + H2O2  (cytosol)
   Genes: A4U99_RS08715 or A4U99_RS08970
Subsystem: superoxide radicals degradation

1. Acetyl-CoA:maltose O-acetyltransferase, EC 2.3.1.79
   Acetyl-CoA + Maltose → CoA + Acetyl-maltose  (cytosol)
   Genes: A4U99_RS18645
2. Amylomaltase (maltohexaose), EC 2.4.1.25
   Maltose + Maltohexaose ⇌ D-Glucose + Maltoheptaose  (cytosol)
   Genes: A4U99_RS07720
Subsystem: Alternate Carbon Metabolism

1. NADH dehydrogenase (ubiquinone-8 & 3.5 protons), EC 1.6.5.3
   NADH [cytosol] + 4.5 H+ [cytosol] + Ubiquinone-8 [cytosol] ⇌ NAD [cytosol] + 3.5 H+ [extracellular space] + Ubiquinol-8 [cytosol]
   Genes: A4U99_RS00380
Subsystem: Oxidoreduction of electron transfer metabolites

1. 5-Deoxy-glucuranate isomerase, EC 5.3.1.-
   5-Deoxy glucuronic acid ⇌ DKH  (cytosol)
   Genes: A4U99_RS13905
Subsystem: Inositol phosphate metabolism

1. Farnesyl diphosphate:Isopentenyl diphosphate farnesyl cistransferase, EC 2.5.1.-
   Isopentenyldiphosphate + Farnesyldiphosphate → PPi + H+ + trans,trans,cis-Geranylgeranyl diphosphate  (cytosol)
   Genes: A4U99_RS09025
Subsystem: rubber biosynthesis

1. D-Fructose 1-phosphate D-glyceraldehyde-3-phosphate-lyase, EC 4.1.2.13
   D-fructose-1-phosphate ⇌ Glycerone-phosphate + D-Glyceraldehyde  (cytosol)
   Genes: A4U99_RS09500 and A4U99_RS01125
2. D-Glucitol:NAD+ 2-oxidoreductase, EC 1.1.1.124, 1.1.1.138, 1.1.1.14
   NAD + Sorbitol ⇌ NADH + H+ + D-Fructose  (cytosol)
   Genes: A4U99_RS18395
Subsystem: Fructose and mannose metabolism

1. L-cysteinylglycine dipeptidase, EC 3.4.11.1, 3.4.11.2, 3.4.11.23
   H2O + Cys-Gly ⇌ Glycine + L-Cysteine  (cytosol)
   Genes: A4U99_RS01950 or (A4U99_RS03625 and A4U99_RS12980) or A4U99_RS18270 or A4U99_RS09510
2. glutathione gamma-glutamylaminopeptidase, EC 2.3.2.2, 3.4.19.13
   L-Glutamate + Cys-Gly → H2O + GSH  (cytosol)
Subsystem: Glutathione metabolism

1. F(1)-ATPase, EC 3.6.3.14, 7.1.2.2
   ADP [cytosol] + Phosphate [cytosol] + 4 H+ [extracellular space] ⇌ H2O [cytosol] + ATP [cytosol] + 3 H+ [cytosol]
   Genes: A4U99_RS13770 and A4U99_RS13775 and A4U99_RS13765 and A4U99_RS13755 and A4U99_RS13760
Subsystem: ATP biosynthesis

1. S-adenosyl-L-methionine:uroporphyrinogen-III C-methyltransferase, EC 2.1.1.107
   S-Adenosyl-L-methionine + UroporphyrinogenIII ⇌ S-Adenosyl-homocysteine + H+ + Precorrin 1  (cytosol)
   Genes: A4U99_RS04275
2. S-adenosyl-L-methionine:precorrin-1 C-methyltransferase, EC 2.1.1.107
   S-Adenosyl-L-methionine + Precorrin 1 ⇌ S-Adenosyl-homocysteine + Precorrin 2  (cytosol)
   Genes: A4U99_RS04275
Subsystem: adenosylcobalamin biosynthesis II (aerobic)

1. alanine racemase, EC 5.1.1.1
   L-Alanine ⇌ D-Alanine  (cytosol)
   Genes: A4U99_RS08645 and A4U99_RS10325 and A4U99_RS18180
2. D-AlanineD-Alanine ligase (ADP-forming), EC 6.3.2.4
   ATP + 2 D-Alanine → ADP + Phosphate + H+ + Ala-Ala  (cytosol)
Subsystem: D-Alanine metabolism

1. dihydronicotinamide adenine dinucleotide-coenzyme Q reductase, EC 1.6.5.2, 1.6.5.3, 1.6.5.9
   NADH + H+ + Ubiquinone-8 → NAD + Ubiquinol-8  (cytosol)
   Genes: A4U99_RS07120
Subsystem: aerobic respiration I (cytochrome c)

1. succinyl-CoA:acetoacetate CoA-transferase, EC 2.8.3.5
   Succinyl-CoA + Acetoacetate ⇌ Succinate + Acetoacetyl-CoA  (cytosol)
   Genes: A4U99_RS02470 or (A4U99_RS00285 and A4U99_RS00290)
Subsystem: Synthesis and degradation of ketone bodies

1. acetyl-CoA:acetoin O-acetyltransferase, EC 2.3.1.190
   NAD + CoA + ACTN ⇌ NADH + Acetyl-CoA + H+ + Acetaldehyde  (cytosol)
   Genes: A4U99_RS07005 and A4U99_RS07000 and A4U99_RS13980
Subsystem: acetoin degradation

1. geranylgeranyl-diphosphate:isopentenyl-diphosphate transtransferase, EC 2.5.1.81
   Isopentenyldiphosphate + Geranylgeranyl diphosphate → PPi + H+ + pendp  (cytosol)
   Genes: A4U99_RS06195
Subsystem: ophiobolin F biosynthesis

1. N-Formyl-L-kynurenine amidohydrolase, EC 3.5.1.9
   H2O + N-Formylkynurenine ⇌ Formate + H+ + L-Kynurenine  (cytosol)
   Genes: A4U99_RS15885 and A4U99_RS16315
Subsystem: Tryptophan metabolism

1. UDP-N-acetyl-D-glucosamine:undecaprenyl-phosphate N-acetyl-D-glucosamine phosphotransferase, EC 2.7.8.33
   UDP-N-acetylglucosamine + Undecaprenylphosphate ⇌ UMP + Undecaprenyl diphospho N-acetyl-glucosamine  (cytosol)
   Genes: A4U99_RS10485
Subsystem: enterobacterial common antigen biosynthesis

1. reduced ferredoxin:dinitrogen oxidoreductase (ATP-hydrolysing), EC 1.18.6.1
   16 H2O + 16 ATP + N2 + 8 Reducedferredoxin ⇌ 16 ADP + 16 Phosphate + 2 NH3 + 6 H+ + 8 Oxidizedferredoxin + H2  (cytosol)
   Genes: A4U99_RS06865
2. carbonate hydro-lyase (carbon-dioxide-forming), EC 4.2.1.1
   H2O + CO2 → H+ + H2CO3  (cytosol)
Subsystem: Nitrogen metabolism

1. PPTT, EC 2.5.1.-, 2.5.1.33
   Isopentenyldiphosphate + pendp → PPi + H+ + all-trans-Hexaprenyl diphosphate  (cytosol)
   Genes: A4U99_RS06195
Subsystem: Quinone Biosynthesis

1. ATP:selenide, water phosphotransferase, EC 2.7.9.3
   H2O + ATP + Selenide ⇌ Phosphate + AMP + 2 H+ + Selenophosphate  (cytosol)
   Genes: A4U99_RS03415
Subsystem: Selenocompound metabolism

1. Propane-1,2-diol:NAD+ 1-oxidoreductase, EC 1.1.1.21
   NADP + 1,2-Propanediol ⇌ NADPH + H+ + Lactaldehyde  (cytosol)
   Genes: A4U99_RS02280
Subsystem: 1,2-propanediol biosynthesis from lactate (engineered)

1. phosphate transport in/out via three Na+ symporter, EC 2.A.58.-.-
   Phosphate [extracellular space] + 3 Na+ [extracellular space] ⇌ Phosphate [cytosol] + 3 Na+ [cytosol]
   Genes: A4U99_RS12210 and A4U99_RS08110
2. calcium transport in/out via proton antiporter, EC 2.A.19.-.-
   Ca2+ [extracellular space] + H+ [cytosol] → Ca2+ [cytosol] + H+ [extracellular space]
Subsystem: Transport, extracellular

1. acyl-coenzyme A ligase, EC 6.2.1.3
   ATP + CoA + ocdca → PPi + AMP + H+ + strcoa  (cytosol)
   Genes: A4U99_RS00530
2. acyl-coenzyme A ligase, EC 6.2.1.3
   ATP + CoA + Myristic acid → PPi + AMP + H+ + Myristoyl-CoA  (cytosol)
   Genes: A4U99_RS00530
Subsystem: long-chain fatty acid activation

1. 3-Hydroxy-2-methylpropanoate:NAD+ oxidoreductase, EC 1.1.1.31
   NAD + 3-Hydroxyisobutyrate ⇌ NADH + H+ + 3-Oxo-2-methylpropanoate  (cytosol)
   Genes: A4U99_RS16300 and A4U99_RS15415 and A4U99_RS02455
2. 3-isopropylmalate dehydrogenase
   NAD + 2-Isopropylmalate → NADH + CO2 + 4MOP  (cytosol)
Subsystem: Valine, leucine, and isoleucine metabolism

1. 2-oxoglutarate synthase (rev), EC 1.2.7.3
   CO2 + H+ + Succinyl-CoA + Reducedferredoxin ⇌ CoA + 2-Oxoglutarate + Oxidizedferredoxin  (cytosol)
   Genes: A4U99_RS06045 or A4U99_RS06035 or A4U99_RS06040 or A4U99_RS06050
Subsystem: Central Metabolism

1. 2-Oxoglutarate dehydrogenase complex, EC 1.2.1.M9, 1.2.4.2, 1.8.1.4
   NAD + CoA + 2-Oxoglutarate ⇌ NADH + CO2 + Succinyl-CoA  (cytosol)
   Genes: A4U99_RS15380
Subsystem: superpathway of cytosolic glycolysis (plants), pyruvate dehydrogenase and TCA cycle

1. potassium transport out via proton antiport, EC 2.A.37.-.-
   H+ [extracellular space] + K+ [cytosol] ⇌ H+ [cytosol] + K+ [extracellular space]
   Genes: A4U99_RS13150 or A4U99_RS10670 or (A4U99_RS13145 and A4U99_RS10665 and A4U99_RS05275)
Subsystem: Channel-type facilitator

1. adenylate kinase (Inorganic triphosphate)
   AMP + Triphosphate ⇌ ADP + PPi  (cytosol)
   Genes: A4U99_RS01945
Subsystem: Nucleotide Metabolism

1. 4-Nitrophenyl phosphate phosphohydrolase, EC 3.1.3.1, 3.1.3.2, 3.1.3.41
   H2O + 4-Nitrophenyl phosphate → Phosphate + PNP  (cytosol)
   Genes: A4U99_RS00810 and A4U99_RS13175
Subsystem: Aminobenzoate degradation

1. (S)-dihydroorotate:quinone oxidoreductase, EC 1.3.3.1, 1.3.5.2
   S-Dihydroorotate + Ubiquinone-8 → Orotate + Ubiquinol-8  (cytosol)
   Genes: A4U99_RS10360 and A4U99_RS10355
Subsystem: superpathway of histidine, purine, and pyrimidine biosynthesis

1. ATP:Sedoheptulose 7-phosphate 1-phosphotransferase, EC 2.7.1.11
   ATP + Sedoheptulose7-phosphate ⇌ ADP + H+ + Sedoheptulose 1,7-bisphosphate  (cytosol)
   Genes: A4U99_RS09485 and A4U99_RS09495 and A4U99_RS13870
Subsystem: sedoheptulose bisphosphate bypass

1. fatty-acid--CoA ligase (octadecenoate)
   ATP + CoA + octadecenoate ⇌ PPi + AMP + Octadecenoyl-CoA  (cytosol)
   Genes: A4U99_RS00530
Subsystem: Fatty acid activation

1. propanal:NAD+ oxidoreductase (CoA-acylating), EC 1.2.1.-, 1.2.1.87
   NAD + CoA + Propanal ⇌ NADH + H+ + Propionyl-CoA  (cytosol)
   Genes: A4U99_RS10935
Subsystem: Xylene degradation

1. 1,4-dihydroxy-2-naphthoate octaprenyltransferase, EC 2.5.1.74
   1-4-Dihydroxy-2-naphthoate + Farnesylfarnesylgeraniol → CO2 + PPi + 2-Demethylmenaquinol 8  (cytosol)
2. GTP 7,8-8,9-dihydrolase, EC 3.5.4.16
   H2O + GTP → Formate + H+ + 7,8-Dihydroneopterin 3'-triphosphate  (cytosol)
Subsystem: superpathway of chorismate metabolism

1. 2-succinyl-6-hydroxy-2,4-cyclohexadiene-1-carboxylate synthase
   4-Oxobutanoate + Isochorismate → Pyruvate + SHCHC  (cytosol)
Subsystem: Cofactor Metabolism

1. 4-methyl-2-oxopentanoate:NAD+ oxidoreductase (CoA-mehtylpropanoylating), EC 1.2.1.25
   NAD + CoA + 4MOP → NADH + CO2 + Isovaleryl-CoA  (cytosol)
Subsystem: L-leucine degradation I

1. L-Aspartate-4-semialdehyde hydro-lyase (adding pyruvate and cyclizing), EC 4.2.1.52
   Pyruvate + L-Aspartate4-semialdehyde → 2 H2O + H+ + Dihydrodipicolinate  (cytosol)
Subsystem: L-lysine biosynthesis I